Beta oxidation of odd-chain fatty acids (mitochondrial) in Homo sapiens
Subsystem of ecModel (SysBioChalmers/EnzymeConstrained_humanModels), a genome-scale metabolic model of Homo sapiens. It holds 59 reactions and 11 genes.

reaction | equation | compartment | EC | gene rule | PMID
HMR_3396: HMR 3396 | (10Z)-heptadecenoyl-CoA + 7 CoA + 6 FAD + 7 H2O + 7 NAD+ → 7 acetyl-CoA + 6 FADH2 + 7 H+ + 7 NADH + propanoyl-CoA | mitochondria | - | - | -
HMR_3397: HMR 3397 | 9-heptadecenoyl-CoA + 7 CoA + 6 FAD + 7 H2O + 7 NAD+ → 7 acetyl-CoA + 6 FADH2 + 7 H+ + 7 NADH + propanoyl-CoA | mitochondria | - | - | -
arm_HMR_3170: (arm) | FAD + heneicosanoyl-CoA → pmet_HMR_3170 | mitochondria | - | ACADVL or ACADM or ACAD9 | -
HMR_3170No1: (No1) | 6.825e-06 prot_P49748 [extracellular] + pmet_HMR_3170 [mitochondria] → (2E)-heneicosenoyl-CoA [mitochondria] + FADH2 [mitochondria] | several | - | ACADVL | -
HMR_3171No1: (No1) | (2E)-heneicosenoyl-CoA [mitochondria] + H2O [mitochondria] + 4.9017e-08 prot_P30084 [extracellular] + 4.9017e-08 prot_P40939 [extracellular] + 4.9017e-08 prot_Q08426 [extracellular] → 3-hydroxyheneicosanoyl-CoA [mitochondria] | several | - | HADHA and EHHADH and ECHS1 | -
HMR_3172No1: (No1) | 3-hydroxyheneicosanoyl-CoA [mitochondria] + NAD+ [mitochondria] + 1.5288e-07 prot_P40939 [extracellular] + 1.5288e-07 prot_Q16836 [extracellular] + 1.5288e-07 prot_Q99714 [extracellular] → 3-oxoheneicosanoyl-CoA [mitochondria] + H+ [mitochondria] + NADH [mitochondria] | several | - | HSD17B10 and HADHA and HADH | -
HMR_3173No1: (No1) | 3-oxoheneicosanoyl-CoA [mitochondria] + CoA [mitochondria] + 1.8769e-05 prot_P40939 [extracellular] + 1.8769e-05 prot_P42765 [extracellular] + 1.8769e-05 prot_P55084 [extracellular] → acetyl-CoA [mitochondria] + nonadecanoyl-CoA [mitochondria] | several | - | HADHA and HADHB and ACAA2 | -
arm_HMR_3174: (arm) | FAD + nonadecanoyl-CoA → pmet_HMR_3174 | mitochondria | - | ACADVL or ACADM or ACAD9 | -
HMR_3174No1: (No1) | 6.825e-06 prot_P49748 [extracellular] + pmet_HMR_3174 [mitochondria] → (2E)-nonadecenoyl-CoA [mitochondria] + FADH2 [mitochondria] | several | - | ACADVL | -
HMR_3175No1: (No1) | (2E)-nonadecenoyl-CoA [mitochondria] + H2O [mitochondria] + 4.9017e-08 prot_P30084 [extracellular] + 4.9017e-08 prot_P40939 [extracellular] + 4.9017e-08 prot_Q08426 [extracellular] → 3-hydroxynonadecanoyl-CoA [mitochondria] | several | - | HADHA and EHHADH and ECHS1 | -
HMR_3176No1: (No1) | 3-hydroxynonadecanoyl-CoA [mitochondria] + NAD+ [mitochondria] + 1.5288e-07 prot_P40939 [extracellular] + 1.5288e-07 prot_Q16836 [extracellular] + 1.5288e-07 prot_Q99714 [extracellular] → 3-oxononadecanoyl-CoA [mitochondria] + H+ [mitochondria] + NADH [mitochondria] | several | - | HSD17B10 and HADHA and HADH | -
HMR_3177No1: (No1) | 3-oxononadecanoyl-CoA [mitochondria] + CoA [mitochondria] + 1.8769e-05 prot_P40939 [extracellular] + 1.8769e-05 prot_P42765 [extracellular] + 1.8769e-05 prot_P55084 [extracellular] → acetyl-CoA [mitochondria] + heptadecanoyl-CoA [mitochondria] | several | - | HADHA and HADHB and ACAA2 | -
arm_HMR_3178: (arm) | FAD + heptadecanoyl-CoA → pmet_HMR_3178 | mitochondria | - | ACADVL or ACADM or ACAD9 | -
HMR_3178No1: (No1) | 6.825e-06 prot_P49748 [extracellular] + pmet_HMR_3178 [mitochondria] → (2E)-heptadecenoyl-CoA [mitochondria] + FADH2 [mitochondria] | several | - | ACADVL | -
HMR_3179No1: (No1) | (2E)-heptadecenoyl-CoA [mitochondria] + H2O [mitochondria] + 4.9017e-08 prot_P30084 [extracellular] + 4.9017e-08 prot_P40939 [extracellular] + 4.9017e-08 prot_Q08426 [extracellular] → 3-hydroxyheptadecanoyl-CoA [mitochondria] | several | - | HADHA and EHHADH and ECHS1 | -
HMR_3180No1: (No1) | 3-hydroxyheptadecanoyl-CoA [mitochondria] + NAD+ [mitochondria] + 1.5288e-07 prot_P40939 [extracellular] + 1.5288e-07 prot_Q16836 [extracellular] + 1.5288e-07 prot_Q99714 [extracellular] → 3-oxoheptadecanoyl-CoA [mitochondria] + H+ [mitochondria] + NADH [mitochondria] | several | - | HSD17B10 and HADHA and HADH | -
HMR_3181No1: (No1) | 3-oxoheptadecanoyl-CoA [mitochondria] + CoA [mitochondria] + 1.8769e-05 prot_P40939 [extracellular] + 1.8769e-05 prot_P42765 [extracellular] + 1.8769e-05 prot_P55084 [extracellular] → acetyl-CoA [mitochondria] + pentadecanoyl-CoA [mitochondria] | several | - | HADHA and HADHB and ACAA2 | -
arm_HMR_3182: (arm) | FAD + pentadecanoyl-CoA → pmet_HMR_3182 | mitochondria | - | ACADVL or ACADM or ACAD9 | -
HMR_3182No1: (No1) | 6.825e-06 prot_P49748 [extracellular] + pmet_HMR_3182 [mitochondria] → (2E)-pentadecenoyl-CoA [mitochondria] + FADH2 [mitochondria] | several | - | ACADVL | -
HMR_3183No1: (No1) | (2E)-pentadecenoyl-CoA [mitochondria] + H2O [mitochondria] + 4.9017e-08 prot_P30084 [extracellular] + 4.9017e-08 prot_P40939 [extracellular] + 4.9017e-08 prot_Q08426 [extracellular] → 3-hydroxypentadecanoyl-CoA [mitochondria] | several | - | HADHA and EHHADH and ECHS1 | -
HMR_3184No1: (No1) | 3-hydroxypentadecanoyl-CoA [mitochondria] + NAD+ [mitochondria] + 1.5288e-07 prot_P40939 [extracellular] + 1.5288e-07 prot_Q16836 [extracellular] + 1.5288e-07 prot_Q99714 [extracellular] → 3-oxopentadecanoyl-CoA [mitochondria] + H+ [mitochondria] + NADH [mitochondria] | several | - | HSD17B10 and HADHA and HADH | -
HMR_3185No1: (No1) | 3-oxopentadecanoyl-CoA [mitochondria] + CoA [mitochondria] + 1.8769e-05 prot_P40939 [extracellular] + 1.8769e-05 prot_P42765 [extracellular] + 1.8769e-05 prot_P55084 [extracellular] → acetyl-CoA [mitochondria] + tridecanoyl-CoA [mitochondria] | several | - | HADHA and HADHB and ACAA2 | -
arm_HMR_3186: (arm) | FAD + tridecanoyl-CoA → pmet_HMR_3186 | mitochondria | - | ACADVL or ACADM or ACAD9 | -
HMR_3186No1: (No1) | 6.825e-06 prot_P49748 [extracellular] + pmet_HMR_3186 [mitochondria] → (2E)-tridecenoyl-CoA [mitochondria] + FADH2 [mitochondria] | several | - | ACADVL | -
HMR_3187No1: (No1) | (2E)-tridecenoyl-CoA [mitochondria] + H2O [mitochondria] + 4.9017e-08 prot_P30084 [extracellular] + 4.9017e-08 prot_P40939 [extracellular] + 4.9017e-08 prot_Q08426 [extracellular] → 3-hydroxytridecanoyl-CoA [mitochondria] | several | - | HADHA and EHHADH and ECHS1 | -
HMR_3188No1: (No1) | 3-hydroxytridecanoyl-CoA [mitochondria] + NAD+ [mitochondria] + 1.5288e-07 prot_P40939 [extracellular] + 1.5288e-07 prot_Q16836 [extracellular] + 1.5288e-07 prot_Q99714 [extracellular] → 3-oxotridecanoyl-CoA [mitochondria] + H+ [mitochondria] + NADH [mitochondria] | several | - | HSD17B10 and HADHA and HADH | -
HMR_3189No1: (No1) | 3-oxotridecanoyl-CoA [mitochondria] + CoA [mitochondria] + 1.8769e-05 prot_P40939 [extracellular] + 1.8769e-05 prot_P42765 [extracellular] + 1.8769e-05 prot_P55084 [extracellular] → acetyl-CoA [mitochondria] + undecanoyl-CoA [mitochondria] | several | - | HADHA and HADHB and ACAA2 | -
arm_HMR_3190: (arm) | FAD + undecanoyl-CoA → pmet_HMR_3190 | mitochondria | - | ACADM or ACAD9 | -
HMR_3190No1: (No1) | 1.4468e-05 prot_P11310 [extracellular] + pmet_HMR_3190 [mitochondria] → (2E)-undecenoyl-CoA [mitochondria] + FADH2 [mitochondria] | several | - | ACADM | -
HMR_3191No1: (No1) | (2E)-undecenoyl-CoA [mitochondria] + H2O [mitochondria] + 4.9017e-08 prot_P30084 [extracellular] + 4.9017e-08 prot_P40939 [extracellular] + 4.9017e-08 prot_Q08426 [extracellular] → 3-hydroxyundecanoyl-CoA [mitochondria] | several | - | HADHA and EHHADH and ECHS1 | -
HMR_3192No1: (No1) | 3-hydroxyundecanoyl-CoA [mitochondria] + NAD+ [mitochondria] + 1.5288e-07 prot_P40939 [extracellular] + 1.5288e-07 prot_Q16836 [extracellular] + 1.5288e-07 prot_Q99714 [extracellular] → 3-oxoundecanoyl-CoA [mitochondria] + H+ [mitochondria] + NADH [mitochondria] | several | - | HSD17B10 and HADHA and HADH | -
HMR_3193No1: (No1) | 3-oxoundecanoyl-CoA [mitochondria] + CoA [mitochondria] + 1.8769e-05 prot_P40939 [extracellular] + 1.8769e-05 prot_P42765 [extracellular] + 1.8769e-05 prot_P55084 [extracellular] → acetyl-CoA [mitochondria] + nonanoyl-CoA [mitochondria] | several | - | HADHA and HADHB and ACAA2 | -
arm_HMR_3194: (arm) | FAD + nonanoyl-CoA → pmet_HMR_3194 | mitochondria | - | ACADM or ACAD9 | -
HMR_3194No1: (No1) | 1.4468e-05 prot_P11310 [extracellular] + pmet_HMR_3194 [mitochondria] → (2E)-nonenoyl-CoA [mitochondria] + FADH2 [mitochondria] | several | - | ACADM | -
HMR_3195No1: (No1) | (2E)-nonenoyl-CoA [mitochondria] + H2O [mitochondria] + 4.9017e-08 prot_P30084 [extracellular] + 4.9017e-08 prot_P40939 [extracellular] + 4.9017e-08 prot_Q08426 [extracellular] → 3-hydroxynonanoyl-CoA [mitochondria] | several | - | HADHA and EHHADH and ECHS1 | -
HMR_3196No1: (No1) | 3-hydroxynonanoyl-CoA [mitochondria] + NAD+ [mitochondria] + 1.5288e-07 prot_P40939 [extracellular] + 1.5288e-07 prot_Q16836 [extracellular] + 1.5288e-07 prot_Q99714 [extracellular] → 3-oxononanoyl-CoA [mitochondria] + H+ [mitochondria] + NADH [mitochondria] | several | - | HSD17B10 and HADHA and HADH | -
HMR_3197No1: (No1) | 3-oxononanoyl-CoA [mitochondria] + CoA [mitochondria] + 1.8769e-05 prot_P40939 [extracellular] + 1.8769e-05 prot_P42765 [extracellular] + 1.8769e-05 prot_P55084 [extracellular] → acetyl-CoA [mitochondria] + heptanoyl-CoA [mitochondria] | several | - | HADHA and HADHB and ACAA2 | -
arm_HMR_3198: (arm) | FAD + heptanoyl-CoA → pmet_HMR_3198 | mitochondria | - | ACADM or ACAD9 | -
HMR_3198No1: (No1) | 1.4468e-05 prot_P11310 [extracellular] + pmet_HMR_3198 [mitochondria] → (2E)-heptenoyl-CoA [mitochondria] + FADH2 [mitochondria] | several | - | ACADM | -
HMR_3199No1: (No1) | (2E)-heptenoyl-CoA [mitochondria] + H2O [mitochondria] + 4.9017e-08 prot_P30084 [extracellular] + 4.9017e-08 prot_P40939 [extracellular] + 4.9017e-08 prot_Q08426 [extracellular] → 3-hydroxyheptanoyl-CoA [mitochondria] | several | - | HADHA and EHHADH and ECHS1 | -
HMR_3200No1: (No1) | 3-hydroxyheptanoyl-CoA [mitochondria] + NAD+ [mitochondria] + 1.5288e-07 prot_P40939 [extracellular] + 1.5288e-07 prot_Q16836 [extracellular] + 1.5288e-07 prot_Q99714 [extracellular] → 3-oxoheptanoyl-CoA [mitochondria] + H+ [mitochondria] + NADH [mitochondria] | several | - | HSD17B10 and HADHA and HADH | -
HMR_3201No1: (No1) | 3-oxoheptanoyl-CoA [mitochondria] + CoA [mitochondria] + 1.8769e-05 prot_P40939 [extracellular] + 1.8769e-05 prot_P42765 [extracellular] + 1.8769e-05 prot_P55084 [extracellular] → acetyl-CoA [mitochondria] + pentanoyl-CoA [mitochondria] | several | - | HADHA and HADHB and ACAA2 | -
HMR_3202No1: (No1) | FAD [mitochondria] + pentanoyl-CoA [mitochondria] + 1.1338e-05 prot_P45954 [extracellular] → (2E)-pentenoyl-CoA [mitochondria] + FADH2 [mitochondria] | several | - | ACADSB | -
HMR_3203No1: (No1) | (2E)-pentenoyl-CoA [mitochondria] + H2O [mitochondria] + 4.9017e-08 prot_P30084 [extracellular] + 4.9017e-08 prot_P40939 [extracellular] + 4.9017e-08 prot_Q08426 [extracellular] → 3-hydroxypentanoyl-CoA [mitochondria] | several | - | HADHA and EHHADH and ECHS1 | -
HMR_3204No1: (No1) | 3-hydroxypentanoyl-CoA [mitochondria] + NAD+ [mitochondria] + 1.5288e-07 prot_P40939 [extracellular] + 1.5288e-07 prot_Q16836 [extracellular] + 1.5288e-07 prot_Q99714 [extracellular] → 3-oxopentanoyl-CoA [mitochondria] + H+ [mitochondria] + NADH [mitochondria] | several | - | HSD17B10 and HADHA and HADH | -
HMR_3205No1: (No1) | 3-oxopentanoyl-CoA [mitochondria] + CoA [mitochondria] + 1.8769e-05 prot_P40939 [extracellular] + 1.8769e-05 prot_P42765 [extracellular] + 1.8769e-05 prot_P55084 [extracellular] → acetyl-CoA [mitochondria] + propanoyl-CoA [mitochondria] | several | - | HADHA and HADHB and ACAA2 | -
HMR_3198No2: (No2) | 2.8637e-08 prot_Q9H845 [extracellular] + pmet_HMR_3198 [mitochondria] → (2E)-heptenoyl-CoA [mitochondria] + FADH2 [mitochondria] | several | - | ACAD9 | -
HMR_3194No2: (No2) | 2.8637e-08 prot_Q9H845 [extracellular] + pmet_HMR_3194 [mitochondria] → (2E)-nonenoyl-CoA [mitochondria] + FADH2 [mitochondria] | several | - | ACAD9 | -
HMR_3190No2: (No2) | 2.8637e-08 prot_Q9H845 [extracellular] + pmet_HMR_3190 [mitochondria] → (2E)-undecenoyl-CoA [mitochondria] + FADH2 [mitochondria] | several | - | ACAD9 | -
HMR_3186No2: (No2) | 1.4468e-05 prot_P11310 [extracellular] + pmet_HMR_3186 [mitochondria] → (2E)-tridecenoyl-CoA [mitochondria] + FADH2 [mitochondria] | several | - | ACADM | -
HMR_3186No3: (No3) | 2.8637e-08 prot_Q9H845 [extracellular] + pmet_HMR_3186 [mitochondria] → (2E)-tridecenoyl-CoA [mitochondria] + FADH2 [mitochondria] | several | - | ACAD9 | -
HMR_3182No2: (No2) | 1.4468e-05 prot_P11310 [extracellular] + pmet_HMR_3182 [mitochondria] → (2E)-pentadecenoyl-CoA [mitochondria] + FADH2 [mitochondria] | several | - | ACADM | -
HMR_3182No3: (No3) | 2.8637e-08 prot_Q9H845 [extracellular] + pmet_HMR_3182 [mitochondria] → (2E)-pentadecenoyl-CoA [mitochondria] + FADH2 [mitochondria] | several | - | ACAD9 | -
HMR_3178No2: (No2) | 1.4468e-05 prot_P11310 [extracellular] + pmet_HMR_3178 [mitochondria] → (2E)-heptadecenoyl-CoA [mitochondria] + FADH2 [mitochondria] | several | - | ACADM | -
HMR_3178No3: (No3) | 2.8637e-08 prot_Q9H845 [extracellular] + pmet_HMR_3178 [mitochondria] → (2E)-heptadecenoyl-CoA [mitochondria] + FADH2 [mitochondria] | several | - | ACAD9 | -
HMR_3174No2: (No2) | 1.4468e-05 prot_P11310 [extracellular] + pmet_HMR_3174 [mitochondria] → (2E)-nonadecenoyl-CoA [mitochondria] + FADH2 [mitochondria] | several | - | ACADM | -
HMR_3174No3: (No3) | 2.8637e-08 prot_Q9H845 [extracellular] + pmet_HMR_3174 [mitochondria] → (2E)-nonadecenoyl-CoA [mitochondria] + FADH2 [mitochondria] | several | - | ACAD9 | -
HMR_3170No2: (No2) | 1.4468e-05 prot_P11310 [extracellular] + pmet_HMR_3170 [mitochondria] → (2E)-heneicosenoyl-CoA [mitochondria] + FADH2 [mitochondria] | several | - | ACADM | -
HMR_3170No3: (No3) | 2.8637e-08 prot_Q9H845 [extracellular] + pmet_HMR_3170 [mitochondria] → (2E)-heneicosenoyl-CoA [mitochondria] + FADH2 [mitochondria] | several | - | ACAD9 | -

Genes: ACADVL, ACADM, ACAD9, HADHA, EHHADH, ECHS1, HSD17B10, HADH, HADHB, ACAA2, ACADSB